Aminoacyl-tRNA biosynthesis in Shigella boydii serotype 4 (strain Sb227)
Subsystem of Path2Models BMID000000141390, a genome-scale metabolic model of Shigella boydii serotype 4 (strain Sb227). It holds 23 reactions and 49 genes.
The model assigns no subsystems; reactions are grouped by the KEGG pathway of their KEGG reaction, so a group may be only a fragment of its pathway. Arrows are two-way because the pipeline did not curate directions.

1. selenophosphate:L-seryl-tRNASec selenium transferase (MNXR55909_i), EC 2.9.1.1
   H(+) + phosphate + L-selenocysteinyl-tRNA(Sec) ⇌ selenophosphate + L-seryl-tRNA(Sec)  (intracellular)
   Genes: SBO_3591 or MetaCyc_GJFL_3588_MONOMER

2. L-serine:tRNASec ligase (AMP-forming) (MNXR60695_i), EC 6.1.1.11
   H(+) + ATP + L-serine + tRNA(Sec) ⇌ diphosphate(3-) + AMP + L-seryl-tRNA(Sec)  (intracellular)
   Genes: SBO_0826 or MetaCyc_GJFL_823_MONOMER

3. L-glutamate:tRNA(Glu) ligase (AMP-forming) (MNXR48752_i), EC 6.1.1.17, 6.1.1.24
   ATP + L-glutamate + tRNA(Glu) ⇌ diphosphate(3-) + AMP + L-glutamyl-tRNA(Glu)  (intracellular)
   Genes: SBO_2426 or MetaCyc_GJFL_2423_MONOMER

4. L-Isoleucine:tRNA(Ile) ligase (AMP-forming) (MNXR48610_i), EC 6.1.1.5
   H(+) + diphosphate(3-) + AMP + L-isoleucyl-tRNA(Ile) ⇌ L-isoleucine zwitterion + ATP + tRNA(Ile)  (intracellular)
   Genes: SBO_0025 or MetaCyc_GJFL_25_MONOMER

5. L-Asparagine:tRNA(Asn) ligase (AMP-forming) (MNXR48605_i), EC 6.1.1.22
   H(+) + diphosphate(3-) + AMP + Asn-tRNA(Asn) ⇌ L-asparagine zwitterion + ATP + tRNA(Asn)  (intracellular)
   Genes: SBO_2221 or MetaCyc_GJFL_2218_MONOMER

6. L-Histidine:tRNA(His) ligase (AMP-forming) (MNXR48609_i), EC 6.1.1.21
   H(+) + diphosphate(3-) + AMP + L-histidyl-tRNA(His) ⇌ L-histidine zwitterion + ATP + tRNA(His)  (intracellular)
   Genes: SBO_2538 or MetaCyc_GJFL_2535_MONOMER

7. L-Phenylalanine:tRNA(Ala) ligase (AMP-forming) (MNXR48614_i), EC 6.1.1.20
   H(+) + diphosphate(3-) + AMP + L-phenylalanyl-tRNA(Phe) ⇌ ATP + tRNA(Phe) + L-phenylalanine  (intracellular)
   Genes: SBO_1379 or SBO_1380 or MetaCyc_GJFL_1376_MONOMER or MetaCyc_GJFL_1377_MONOMER

8. L-Arginine:tRNA(Arg) ligase (AMP-forming) (MNXR48603_i), EC 6.1.1.19
   2 H(+) + diphosphate(3-) + AMP + Arg-tRNA(Arg) ⇌ ATP + L-argininium(1+) + tRNA(Arg)  (intracellular)
   Genes: SBO_1124 or MetaCyc_GJFL_1121_MONOMER

9. L-Glutamine:tRNA(Gln) ligase (AMP-forming) (MNXR35885_i), EC 6.1.1.18
   H(+) + diphosphate(3-) + AMP + Gln-tRNA(Gln) ⇌ ATP + L-glutamine zwitterion + tRNA(Gln)  (intracellular)
   Genes: SBO_0542 or MetaCyc_GJFL_539_MONOMER

10. L-Cysteine:tRNA(Cys) ligase (AMP-forming) (MNXR55176_i), EC 6.1.1.16
   H(+) + ATP + L-cysteine zwitterion + tRNA(Cys) ⇌ diphosphate(3-) + AMP + L-cysteinyl-tRNA(Cys)  (intracellular)
   Genes: SBO_0417 or MetaCyc_GJFL_416_MONOMER

11. glycine:tRNA(Gly) ligase (AMP-forming) (MNXR48608_i), EC 6.1.1.14
   H(+) + diphosphate(3-) + AMP + glycyl-tRNA(Gly) ⇌ glycine + ATP + tRNA(Gly)  (intracellular)
   Genes: SBO_3564 or SBO_3565 or MetaCyc_GJFL_3561_MONOMER or MetaCyc_GJFL_3562_MONOMER

12. L-Aspartate:tRNA(Asp) ligase (AMP-forming) (MNXR55086_i), EC 6.1.1.12, 6.1.1.23
   ATP + L-aspartate(1-) + tRNA(Asp) ⇌ diphosphate(3-) + AMP + L-aspartyl-tRNA(Asn)  (intracellular)
   Genes: SBO_1189 or MetaCyc_GJFL_1186_MONOMER

13. L-Serine:tRNA(Ser) ligase (AMP-forming) (MNXR48615_i), EC 6.1.1.11
   H(+) + diphosphate(3-) + AMP + L-seryl-tRNA(Ser) ⇌ ATP + L-serine + tRNA(Ser)  (intracellular)
   Genes: SBO_0826 or MetaCyc_GJFL_823_MONOMER

14. L-Methionine:tRNAMet ligase (AMP-forming) (MNXR48613_i), EC 6.1.1.10
   H(+) + diphosphate(3-) + AMP + Met-tRNA(Met) ⇌ ATP + L-methionine zwitterion + tRNA(Met)  (intracellular)
   Genes: SBO_0929 or MetaCyc_GJFL_926_MONOMER

15. L-Valine:tRNAVal ligase (AMP-forming) (MNXR50045_i), EC 6.1.1.9
   H(+) + diphosphate(3-) + AMP + L-valyl-tRNA(Val) ⇌ L-valine zwitterion + ATP + tRNA(Val)  (intracellular)
   Genes: SBO_4182 or MetaCyc_GJFL_4179_MONOMER

16. L-Alanine:tRNA(Ala) ligase (AMP-forming) (MNXR39686_i), EC 6.1.1.7
   H(+) + diphosphate(3-) + AMP + Ala-tRNA(Ala) ⇌ ATP + L-alanine zwitterion + tRNA(Ala)  (intracellular)
   Genes: SBO_2821 or MetaCyc_GJFL_2818_MONOMER

17. L-Lysine:tRNALys ligase (AMP-forming) (MNXR55679_i), EC 6.1.1.6
   H(+) + ATP + L-lysinium(1+) + MNXM95609 ⇌ diphosphate(3-) + AMP + L-lysyl-tRNA(Lys)  (intracellular)
   Genes: SBO_3102 or SBO_4301 or MetaCyc_GJFL_3099_MONOMER or MetaCyc_GJFL_4298_MONOMER

18. L-Leucine:tRNA(Leu) ligase (AMP-forming) (MNXR48611_i), EC 6.1.1.4
   H(+) + diphosphate(3-) + AMP + Leu-tRNA(Leu) ⇌ L-leucine zwitterion + ATP + tRNA(Leu)  (intracellular)
   Genes: SBO_0506 or MetaCyc_GJFL_505_MONOMER

19. L-Threonine:tRNA(Thr) ligase (AMP-forming) (MNXR48616_i), EC 6.1.1.3
   H(+) + diphosphate(3-) + AMP + L-threonyl-tRNA(Thr) ⇌ L-threonine zwitterion + ATP + tRNA(Thr)  (intracellular)
   Genes: SBO_1375 or MetaCyc_GJFL_1372_MONOMER

20. L-Tryptophan -tRNA(Trp) ligase (AMP-forming) (MNXR48617_i), EC 6.1.1.2
   H(+) + diphosphate(3-) + AMP + L-tryptophyl-tRNA(Trp) ⇌ ATP + tRNA(Trp) + L-tryptophan zwitterion  (intracellular)
   Genes: SBO_3371 or MetaCyc_GJFL_3368_MONOMER

21. L-Tyrosine:tRNA(Tyr) ligase (AMP-forming) (MNXR39679_i), EC 6.1.1.1
   H(+) + diphosphate(3-) + AMP + L-tyrosyl-tRNA(Tyr) ⇌ ATP + L-tyrosine zwitterion + tRNA(Tyr)  (intracellular)
   Genes: SBO_1497 or MetaCyc_GJFL_1494_MONOMER

22. L-proline:tRNA(Pro) ligase (AMP-forming) (MNXR39691_i), EC 6.1.1.15
   H(+) + diphosphate(3-) + AMP + L-prolyl-tRNA(Pro) ⇌ L-proline + ATP + tRNA(Pro)  (intracellular)
   Genes: SBO_0183 or MetaCyc_GJFL_182_MONOMER

23. 10-Formyltetrahydrofolate:L-methionyl-tRNA N-formyltransferase (MNXR55425_i), EC 2.1.2.9
   (6S)-5,6,7,8-tetrahydrofolate + N-formylmethionyl-tRNA(fMet) ⇌ 10-formyltetrahydrofolate(2-) + Met-tRNA(Met)  (intracellular)
   Genes: SBO_3281